EMBL GEMs Enterococcus gilvus ATCC BAA 350: Arginine and proline metabolism
Organism: Enterococcus gilvus ATCC BAA 350
24 reactions and 20 genes.
The model file names no subsystems; reactions are grouped by the subsystem or pathway that their identifiers have in BiGG, VMH, KEGG or MetaCyc, so a group may be only a fragment of its pathway.

reaction | equation | compartment | EC | gene rule | PMID
ACOTA: Acetylornithine transaminase | N2-Acetyl-L-ornithine + 2-Oxoglutarate ⇌ N-Acetyl-L-glutamate 5-semialdehyde + L-Glutamate | cytosol | 2.6.1.11 | WP_010780784.1 | -
AGPR: N-acetyl-g-glutamyl-phosphate reductase | N-Acetyl-L-glutamate 5-semialdehyde + NADP+ + Phosphate ⇌ N-Acetyl-L-glutamyl 5-phosphate + H+ + NADPH | cytosol | 1.2.1.38 | WP_010780787.1 | -
NACODA: N-acetylornithine deacetylase | N-Acetyl-L-glutamate 5-semialdehyde + H2O → Acetate + L-Glutamate 5-semialdehyde | cytosol | - | - | -
G5SADs: L-glutamate 5-semialdehyde dehydratase (spontaneous) | L-Glutamate 5-semialdehyde → 1-Pyrroline-5-carboxylate + H+ + H2O | cytosol | - | none (spontaneous) | -
P5CR: Pyrroline-5-carboxylate reductase | 1-Pyrroline-5-carboxylate + 2 H+ + NADPH → NADP+ + L-Proline | cytosol | 1.5.1.2 | proC | -
P5CRx: Pyrroline-5-carboxylate reductase(nadh) | 1-Pyrroline-5-carboxylate + 2 H+ + NADH → NAD+ + L-Proline | cytosol | 1.5.99.8 | proC | -
ACGS: N-acetylglutamate synthase | Acetyl-CoA + L-Glutamate → N-Acetyl-L-glutamate + CoA + H+ | cytosol | 2.3.1.1 | WP_010780786.1 | -
ACGK: Acetylglutamate kinase | N-Acetyl-L-glutamate + ATP → N-Acetyl-L-glutamyl 5-phosphate + ADP | cytosol | 2.7.2.8 | argB | -
GLU5K: Glutamate 5-kinase | ATP + L-Glutamate → ADP + L-Glutamate 5-phosphate | cytosol | 2.7.2.11 | WP_010781526.1 | -
G5SD: Glutamate-5-semialdehyde dehydrogenase | L-Glutamate 5-phosphate + H+ + NADPH → L-Glutamate 5-semialdehyde + NADP+ + Phosphate | cytosol | 1.2.1.41 | WP_010781527.1 | -
AGMT: Agmatinase | Agmatine + H2O → Putrescine + Urea | cytosol | 3.5.3.11 | WP_010779470.1 | -
PTRCTA: Putrescine Transaminase | 2-Oxoglutarate + Putrescine → 4-Aminobutanal + L-Glutamate | cytosol | 2.6.1.82 | - | -
ABUTD: Aminobutyraldehyde dehydrogenase | 4-Aminobutanal + H2O + NAD+ → 4-Aminobutanoate + 2 H+ + NADH | cytosol | 1.2.1.3 | WP_010782206.1 | -
CBPS: Carbamoyl-phosphate synthase (glutamine-hydrolysing) | 2 ATP + L-Glutamine + H2O + Bicarbonate → 2 ADP + Carbamoyl phosphate + L-Glutamate + 2 H+ + Phosphate | cytosol | 6.3.5.5 | WP_010780775.1 and EGCR1_RS05435 | -
OCBT: Ornithine carbamoyltransferase | Carbamoyl phosphate + Ornithine ⇌ L-Citrulline + H+ + Phosphate | cytosol | 2.1.3.3 | WP_010778987.1 or WP_010780356.1 | -
ARGSS: Argininosuccinate synthase | L-Aspartate + ATP + L-Citrulline → AMP + N(omega)-(L-Arginino)succinate + H+ + Diphosphate | cytosol | 6.3.4.5 | WP_010779390.1 | -
ARGSL: Argininosuccinate lyase | N(omega)-(L-Arginino)succinate ⇌ L-Arginine + Fumarate | cytosol | 4.3.2.1 | WP_010779389.1 | -
MTRK: 5-methylthioribose kinase | 5-Methylthio-D-ribose + ATP → ADP + H+ + 5-Methylthio-5-deoxy-D-ribose 1-phosphate | cytosol | 2.7.1.100 | WP_010782185.1 | -
MTRI: 5-methylthioribose-1-phosphate isomerase | 5-Methylthio-5-deoxy-D-ribose 1-phosphate ⇌ 5-Methylthio-5-deoxy-D-ribulose 1-phosphate | cytosol | 5.3.1.23 | EGCR1_RS12830 | -
MDRPD: 5-Methylthio-5-deoxy-D-ribulose 1-phosphate dehydratase | 5-Methylthio-5-deoxy-D-ribulose 1-phosphate → H2O + 2,3-diketo-5-methylthio-1-phosphopentane | cytosol | 4.2.1.109 | - | -
DKMPPD3: 2,3-diketo-5-methylthio-1-phosphopentane degradation reaction | 3 H2O + 2 NAD+ + 2,3-diketo-5-methylthio-1-phosphopentane → Formate + 4 H+ + 2 NADH + Phosphate + 2-keto-4-methylthiobutyrate | cytosol | - | - | -
ORNCD: Ornithine cyclodeaminase | Ornithine → Ammonium + L-Proline | cytosol | 4.3.1.12 | WP_010781792.1 | -
SSALx: Succinate-semialdehyde dehydrogenase (NAD) | H2O + NAD+ + Succinic semialdehyde → 2 H+ + NADH + Succinate | cytosol | 1.2.1.24 | WP_010779712.1 or WP_010781004.1 | -
SSALy: Succinate-semialdehyde dehydrogenase (NADP) | H2O + NADP+ + Succinic semialdehyde → 2 H+ + NADPH + Succinate | cytosol | 1.2.1.79 | WP_010779712.1 | -

Genes: WP_010782206.1, argB, WP_010780786.1, WP_010780784.1, WP_010779470.1, WP_010780787.1, WP_010779389.1, WP_010779390.1, WP_010780775.1, EGCR1_RS05435, WP_010781527.1, WP_010781526.1, EGCR1_RS12830, WP_010782185.1, WP_010778987.1, WP_010780356.1, WP_010781792.1, proC, WP_010779712.1, WP_010781004.1